Gut microbiome atlas model msp_0313: One carbon pool by folate
Organism: Veillonella parvula (metagenomic species pangenome msp_0313)
16 reactions.
The model file names no subsystems; reactions are grouped by the subsystem or pathway that their identifiers have in BiGG, VMH, KEGG or MetaCyc, so a group may be only a fragment of its pathway.

1. 5,6,7,8-Tetrahydrofolate:NAD+ oxidoreductase (rxn00684), EC 1.5.1.3
   NADH + H+ + Dihydrofolate → NAD + Tetrahydrofolate  (cytosol)

2. Formate:tetrahydrofolate ligase (ADP-forming) (rxn00690), EC 3.5.4.9, 6.3.4.3
   ATP + Formate + Tetrahydrofolate → ADP + Phosphate + 10-Formyltetrahydrofolate  (cytosol)

3. 5,10-Methenyltetrahydrofolate 5-hydrolase(decyclizing) (rxn01211), EC 3.5.4.9, 6.3.4.3
   H2O + 5-10-Methenyltetrahydrofolate ⇌ H+ + 10-Formyltetrahydrofolate  (cytosol)

4. 10-Formyltetrahydrofolate:L-methionyl-tRNA N-formyltransferase (rxn06538), EC 2.1.2.9
   10-Formyltetrahydrofolate + L-Methionyl-tRNA → H+ + Tetrahydrofolate + N-Formylmethionyl-tRNA  (cytosol)

5. dihydrofolate reductase (rxn12649), EC 1.5.1.3
   2 NADP + Tetrahydrofolate → 2 NADPH + 2 H+ + Folate  (cytosol)

6. 5,6,7,8-Tetrahydrofolate:NAD+ oxidoreductase (rxn14120), EC 1.5.1.3
   2 NAD + Tetrahydrofolate ⇌ 2 NADH + 2 H+ + Folate  (cytosol)

7. 5,6,7,8-Tetrahydrofolate:NADP+ oxidoreductase (rxn00686), EC 1.5.1.3
   NADPH + H+ + Dihydrofolate → NADP + Tetrahydrofolate  (cytosol)

8. 5,10-methylenetetrahydrofolate:NADP+ oxidoreductase (rxn00907), EC 1.5.1.5
   NADP + 5-10-Methylenetetrahydrofolate ⇌ NADPH + 5-10-Methenyltetrahydrofolate  (cytosol)

9. rxn03005, EC 2.1.2.2
   H2O + 5-10-Methenyltetrahydrofolate + GAR → 2 H+ + Tetrahydrofolate + N-Formyl-GAR  (cytosol)

10. 5-methyltetrahydrofolate:NADP+ oxidoreductase (rxn00910), EC 1.5.1.20, 1.7.99.5
   NADPH + H+ + 5-10-Methylenetetrahydrofolate → NADP + 5-Methyltetrahydrofolate  (cytosol)

11. Dihydrofolate:NAD+ oxidoreductase (rxn01601), EC 1.5.1.3
   NAD + Dihydrofolate → NADH + H+ + Folate  (cytosol)

12. Dihydrofolate:NADP+ oxidoreductase (rxn01602), EC 1.5.1.3
   NADP + Dihydrofolate → NADPH + H+ + Folate  (cytosol)

13. 5-Formyltetrahydrofolate cyclo-ligase (ADP-forming) (rxn01653), EC 6.3.3.2
   ATP + 5-Formyltetrahydrofolate → ADP + Phosphate + 5-10-Methenyltetrahydrofolate  (cytosol)

14. 5-Formiminotetrahydrofolate ammonia-lyase (cyclizing) (rxn01654), EC 4.3.1.4
   2 H+ + 5-Formiminotetrahydrofolate → NH3 + 5-10-Methenyltetrahydrofolate  (cytosol)

15. 5-Formyltetrahydrofolate:L-glutamate N-formiminotransferase (rxn02283), EC 2.1.2.5
   L-Glutamate + 5-Formyltetrahydrofolate → H+ + Tetrahydrofolate + N-Formyl-L-glutamate  (cytosol)

16. 5-methyltetrahydrofolate:NAD+ oxidoreductase (rxn04954), EC 1.5.1.20
   NADH + H+ + 5-10-Methylenetetrahydrofolate → NAD + 5-Methyltetrahydrofolate  (cytosol)